Histidine metabolism in Alloiococcus otitis ATCC 51267
Subsystem of 883081.3 (emmamglass/ProbioticsAndWomensHealth), a genome-scale metabolic model of Alloiococcus otitis ATCC 51267. It holds 4 reactions and 5 genes.
The model file names no subsystems; reactions are grouped by the subsystem or pathway that their identifiers have in BiGG, VMH, KEGG or MetaCyc, so a group may be only a fragment of its pathway.
Identifiers like too:C7K38_09665 are KEGG genes, often of other species, which seem to stand in for this genome's matching genes.

reaction | equation | compartment | EC | gene rule | PMID
Imidazole acetaldehyde:NAD+ oxidoreductase | Imidazole acetaldehyde + H2O + NAD <=> 4-Imidazoleacetate + NADH + 2 H+ | cytosol | 1.2.1.3 | too:C7K38_09665 | -
5-Formiminotetrahydrofolate:L-glutamate N-formiminotransferase | 5-Formiminotetrahydrofolate + L-Glutamate <=> N-Formimino-L-glutamate + Tetrahydrofolate | cytosol | 2.1.2.5 | psyt:DSAG12_00815 or vte:BHY08_07575 | -
5-Amino-2-oxopentanoate:2-oxoglutarate aminotransferase | imidazole acetol-phosphate + L-Glutamate <=> 2-Oxoglutarate + L-histidinol-phosphate | cytosol | 2.6.1.9 | abae:CL176_07155 | -
HISTIDPHOS-RXN | L-histidinol-phosphate + H2O => L-Histidinol + Phosphate | cytosol | 3.1.3.15 | jar:G7057_07770 | -

Genes: too:C7K38_09665, psyt:DSAG12_00815, vte:BHY08_07575, jar:G7057_07770, abae:CL176_07155